A KEGG organism pathway
Organism: Klebsiella ornithinolytica B6 (Prokaryotes > Bacteria > Enterobacteria > Klebsiella)
Genes are placed on KEGG's reference pathway by orthology. The organism may not use every step.

Reaction sequence 1:
Step 1: Chorismate <=> Isochorismate (R01717, EC 5.4.4.2). Catalysed by isochorismate synthase: RORB6_12020; menaquinone-specific isochorismate synthase: RORB6_01200.
Step 2: Isochorismate => 2-Succinyl-5-enolpyruvyl-6-hydroxy-3-cyclohexene-1-carboxylate. Isochorismate + 2-Oxoglutarate <=> 2-Succinyl-5-enolpyruvyl-6-hydroxy-3-cyclohexene-1-carboxylate + CO2 (R08165, EC 2.2.1.9). Catalysed by 2-succinyl-5-enolpyruvyl-6-hydroxy-3-cyclohexene-1-carboxylate synthase: RORB6_01205.
Step 3: 2-Succinyl-5-enolpyruvyl-6-hydroxy-3-cyclohexene-1-carboxylate => (1R,6R)-6-Hydroxy-2-succinylcyclohexa-2,4-diene-1-carboxylate. 2-Succinyl-5-enolpyruvyl-6-hydroxy-3-cyclohexene-1-carboxylate <=> (1R,6R)-6-Hydroxy-2-succinylcyclohexa-2,4-diene-1-carboxylate + Pyruvate (R08166, EC 4.2.99.20). Catalysed by 2-succinyl-6-hydroxy-2,4-cyclohexadiene-1-carboxylate synthase: RORB6_01210.
Step 4: (1R,6R)-6-Hydroxy-2-succinylcyclohexa-2,4-diene-1-carboxylate => 2-Succinylbenzoate. 2-Succinylbenzoate + H2O <=> (1R,6R)-6-Hydroxy-2-succinylcyclohexa-2,4-diene-1-carboxylate (R04031, EC 4.2.1.113). Catalysed by o-succinylbenzoate synthase: RORB6_01220.
Step 5: 2-Succinylbenzoate => 2-Succinylbenzoyl-CoA. ATP + 2-Succinylbenzoate + CoA <=> AMP + Diphosphate + 2-Succinylbenzoyl-CoA (R04030, EC 6.2.1.26). Catalysed by o-succinylbenzoate---CoA ligase: RORB6_01225.
Step 6: 2-Succinylbenzoyl-CoA <=> 1,4-Dihydroxy-2-naphthoyl-CoA. 2-Succinylbenzoyl-CoA <=> 1,4-Dihydroxy-2-naphthoyl-CoA + H2O (R07263, EC 4.1.3.36). Catalysed by naphthoate synthase: RORB6_01215.
Step 7: 1,4-Dihydroxy-2-naphthoyl-CoA => 1,4-Dihydroxy-2-naphthoate. 1,4-Dihydroxy-2-naphthoyl-CoA + H2O <=> 1,4-Dihydroxy-2-naphthoate + CoA (R07262, EC 3.1.2.28). Catalysed by 1,4-dihydroxy-2-naphthoyl-CoA hydrolase: RORB6_04160.
Step 8: 1,4-Dihydroxy-2-naphthoate + all-trans-Polyprenyl diphosphate => Demethylmenaquinol. all-trans-Polyprenyl diphosphate + 1,4-Dihydroxy-2-naphthoate <=> Demethylmenaquinol + Diphosphate + CO2 (R10757, EC 2.5.1.74). Catalysed by 1,4-dihydroxy-2-naphthoate polyprenyltransferase: RORB6_18180.
Step 9: Demethylmenaquinol => Menaquinol. Demethylmenaquinol + S-Adenosyl-L-methionine <=> Menaquinol + S-Adenosyl-L-homocysteine (R09736, EC 2.1.1.163). Catalysed by demethylmenaquinone methyltransferase / 2-methoxy-6-polyprenyl-1,4-benzoquinol methylase: ubiE (RORB6_17735).

Reaction sequence 2:
Step 1: Chorismate <=> 4-Hydroxybenzoate. 4-Hydroxybenzoate + Pyruvate <=> Chorismate (R01302, EC 4.1.3.40). Catalysed by chorismate lyase: RORB6_17330.
Step 2: 4-Hydroxybenzoate + all-trans-Polyprenyl diphosphate => 4-Hydroxy-3-polyprenylbenzoate. all-trans-Polyprenyl diphosphate + 4-Hydroxybenzoate <=> 4-Hydroxy-3-polyprenylbenzoate + Diphosphate (R05000, EC 2.5.1.39). Catalysed by 4-hydroxybenzoate polyprenyltransferase: ubiA (RORB6_17325).
Step 3: 4-Hydroxy-3-polyprenylbenzoate => 2-Polyprenylphenol. 2-Polyprenylphenol + CO2 <=> 4-Hydroxy-3-polyprenylbenzoate (R04985, EC 4.1.1.98). Catalysed by 4-hydroxy-3-polyprenylbenzoate decarboxylase: RORB6_17695; flavin prenyltransferase: RORB6_01000.
Step 4: 2-Polyprenylphenol => 2-Polyprenyl-6-hydroxyphenol. 2-Polyprenylphenol + NADPH + H+ + Oxygen <=> 2-Polyprenyl-6-hydroxyphenol + NADP+ + H2O (R08768, EC 1.14.13.240). Catalysed by 2-polyprenylphenol 6-hydroxylase: RORB6_22805.
Step 5: 2-Polyprenyl-6-hydroxyphenol => 2-Polyprenyl-6-methoxyphenol. 2-Polyprenyl-6-hydroxyphenol + S-Adenosyl-L-methionine <=> 2-Polyprenyl-6-methoxyphenol + S-Adenosyl-L-homocysteine (R08769, EC 2.1.1.222). Catalysed by 2-polyprenyl-6-hydroxyphenyl methylase / 3-demethylubiquinone-9 3-methyltransferase: RORB6_01305.
Step 6: 2-Polyprenyl-6-methoxyphenol => 2-Methoxy-6-all-trans-polyprenyl-1,4-benzoquinol. 2-Polyprenyl-6-methoxyphenol + Oxygen <=> 2-Methoxy-6-all-trans-polyprenyl-1,4-benzoquinol + H2O (R12658, EC 1.14.13.-). Catalysed by 2-octaprenyl-6-methoxyphenol hydroxylase: RORB6_22800.
Step 7: 2-Methoxy-6-all-trans-polyprenyl-1,4-benzoquinol => 5-Methoxy-2-methyl-3-(all-trans-polyprenyl)benzene-1,4-diol. S-Adenosyl-L-methionine + 2-Methoxy-6-all-trans-polyprenyl-1,4-benzoquinol <=> S-Adenosyl-L-homocysteine + 5-Methoxy-2-methyl-3-(all-trans-polyprenyl)benzene-1,4-diol (R09737, EC 2.1.1.201). Catalysed by demethylmenaquinone methyltransferase / 2-methoxy-6-polyprenyl-1,4-benzoquinol methylase: ubiE.
Step 8: 5-Methoxy-2-methyl-3-(all-trans-polyprenyl)benzene-1,4-diol => 3-Demethylubiquinol. 5-Methoxy-2-methyl-3-(all-trans-polyprenyl)benzene-1,4-diol + Reduced acceptor + Oxygen <=> 3-Demethylubiquinol + Acceptor + H2O (R12067, EC 1.14.99.60). Catalysed by 3-demethoxyubiquinol 3-hydroxylase: ubiF (RORB6_11640).
Step 9: 3-Demethylubiquinol => Ubiquinol. S-Adenosyl-L-methionine + 3-Demethylubiquinol <=> S-Adenosyl-L-homocysteine + Ubiquinol (R12657, EC 2.1.1.64). Catalysed by 2-polyprenyl-6-hydroxyphenyl methylase / 3-demethylubiquinone-9 3-methyltransferase: RORB6_01305.

Reaction sequence 3:
Step 1: Chorismate <=> 4-Hydroxybenzoate. Reaction R01302 (RORB6_17330), as in step 1 of reaction sequence 2.
Step 2: 4-Hydroxybenzoate + all-trans-Polyprenyl diphosphate => 4-Hydroxy-3-polyprenylbenzoate. Reaction R05000 (ubiA), as in step 2 of reaction sequence 2.
Step 3: 4-Hydroxy-3-polyprenylbenzoate => 2-Polyprenylphenol. Reaction R04985 (RORB6_17695, RORB6_01000), as in step 3 of reaction sequence 2.
Step 4: 2-Polyprenylphenol => 2-Polyprenyl-6-hydroxyphenol. 2-Polyprenylphenol + Prephenate + Acceptor <=> 2-Polyprenyl-6-hydroxyphenol + Phenylpyruvate + CO2 + Reduced acceptor (R13439, EC 1.97.1.15). Catalysed by 2-(all-trans-polyprenyl)phenol 6-hydroxylase (prephenate) UbiU: RORB6_21570; 2-(all-trans-polyprenyl)phenol 6-hydroxylase (prephenate) UbiV: RORB6_21565.
Step 5: 2-Polyprenyl-6-hydroxyphenol => 2-Polyprenyl-6-methoxyphenol. Reaction R08769 (RORB6_01305), as in step 5 of reaction sequence 2.
Step 6: 2-Polyprenyl-6-methoxyphenol => 2-Methoxy-6-all-trans-polyprenyl-1,4-benzoquinol. 2-Polyprenyl-6-methoxyphenol + Prephenate + Acceptor <=> 2-Methoxy-6-all-trans-polyprenyl-1,4-benzoquinol + Phenylpyruvate + CO2 + Reduced acceptor (R13440, EC 1.97.1.15). Catalysed by 2-(all-trans-polyprenyl)phenol 6-hydroxylase (prephenate) UbiU: RORB6_21570; 2-(all-trans-polyprenyl)phenol 6-hydroxylase (prephenate) UbiV: RORB6_21565.
Step 7: 2-Methoxy-6-all-trans-polyprenyl-1,4-benzoquinol => 5-Methoxy-2-methyl-3-(all-trans-polyprenyl)benzene-1,4-diol. Reaction R09737 (ubiE), as in step 7 of reaction sequence 2.
Step 8: 5-Methoxy-2-methyl-3-(all-trans-polyprenyl)benzene-1,4-diol => 3-Demethylubiquinol. 5-Methoxy-2-methyl-3-(all-trans-polyprenyl)benzene-1,4-diol + Prephenate + Acceptor <=> 3-Demethylubiquinol + Phenylpyruvate + CO2 + Reduced acceptor (R13441, EC 1.97.1.15). Catalysed by 2-(all-trans-polyprenyl)phenol 6-hydroxylase (prephenate) UbiU: RORB6_21570; 2-(all-trans-polyprenyl)phenol 6-hydroxylase (prephenate) UbiV: RORB6_21565.
Step 9: 3-Demethylubiquinol => Ubiquinol. Reaction R12657 (RORB6_01305), as in step 9 of reaction sequence 2.

Further reactions:
  Phylloquinone => Phylloquinol. Phylloquinone + NADH + H+ <=> Phylloquinol + NAD+ (R03816, EC 1.6.5.2). Catalysed by NAD(P)H dehydrogenase (quinone): RORB6_15700; NAD(P)H dehydrogenase (quinone): RORB6_09505; NAD(P)H dehydrogenase (quinone): RORB6_16530.
  Links 2-Polyprenyl-3-methyl-6-methoxy-1,4-benzoquinone and 2-Polyprenyl-3-methyl-5-hydroxy-6-methoxy-1,4-benzoquinone. 2-Polyprenyl-3-methyl-6-methoxy-1,4-benzoquinone + Reduced acceptor + Oxygen <=> 2-Polyprenyl-3-methyl-5-hydroxy-6-methoxy-1,4-benzoquinone + Acceptor + H2O (R08775, EC 1.14.13.-). Catalysed by 3-demethoxyubiquinol 3-hydroxylase: ubiF.
  Menaquinone => Menaquinol. Menaquinone + H+ + NADH <=> Menaquinol + NAD+ (R02964, EC 1.6.5.2). Catalysed by NAD(P)H dehydrogenase (quinone): RORB6_15700; NAD(P)H dehydrogenase (quinone): RORB6_09505; NAD(P)H dehydrogenase (quinone): RORB6_16530.
  2-Polyprenyl-6-methoxyphenol + Oxygen <=> 2-Polyprenyl-6-methoxy-1,4-benzoquinone + H2O (R08773, EC 1.14.13.-). Catalysed by 2-octaprenyl-6-methoxyphenol hydroxylase: RORB6_22800.
  2-Polyprenyl-6-methoxy-1,4-benzoquinone + S-Adenosyl-L-methionine <=> 2-Polyprenyl-3-methyl-6-methoxy-1,4-benzoquinone + S-Adenosyl-L-homocysteine (R08774). Catalysed by demethylmenaquinone methyltransferase / 2-methoxy-6-polyprenyl-1,4-benzoquinol methylase: ubiE.

Other genes on the map:
  RORB6_21575: lipid carrier protein [K24843]

Compounds on the reference map, across all species:
L-Tyrosine; 4-Hydroxybenzoate; p-Coumaroyl-CoA; Chorismate; Geranyl diphosphate; Geranylgeranyl diphosphate; Ubiquinol; trans-Cinnamate; Homogentisate; 4-Coumarate; Menaquinone; Isochorismate; 3-(4-Hydroxyphenyl)pyruvate; Phylloquinone; alpha-Tocopherol; gamma-Tocopherol; 2-Succinylbenzoate; 4-Hydroxybenzoyl-CoA; 2-Succinylbenzoyl-CoA; Phylloquinol; 1,4-Dihydroxy-2-naphthoate; (R)-3-(4-Hydroxyphenyl)lactate; 4-(beta-D-Glucosyloxy)benzoate; all-trans-Nonaprenyl diphosphate; Phytyl diphosphate; 2-Polyprenylphenol; (1R,6R)-6-Hydroxy-2-succinylcyclohexa-2,4-diene-1-carboxylate; Menaquinol; all-trans-Polyprenyl diphosphate; 4-Hydroxy-3-polyprenylbenzoate; Vitamin K1 epoxide; Spirodilactone; Geranylhydroquinone; 2-Phytyl-1,4-naphthoquinone; delta-Tocopherol; beta-Tocopherol; alpha-Tocotrienol; beta-Tocotrienol; gamma-Tocotrienol; delta-Tocotrienol; 1,4-Dihydroxy-2-naphthoyl-CoA; 2-Methyl-6-phytylquinol; 2,3-Dimethyl-5-phytylquinol; 2-Succinyl-5-enolpyruvyl-6-hydroxy-3-cyclohexene-1-carboxylate; Plastoquinol-9; Futalosine; Dehypoxanthine futalosine; Cyclic dehypoxanthine futalosine; 1,4-Dihydroxy-6-naphthoate; Shikonin; 2-Polyprenyl-6-hydroxyphenol; 2-Polyprenyl-6-methoxyphenol; 3,4-Dihydroxy-5-polyprenylbenzoate; 3-Methoxy-4-hydroxy-5-polyprenylbenzoate; 2-Methyl-6-solanyl-1,4-benzoquinol; Geranyl-hydroxybenzoate; 3''-Hydroxy-geranylhydroquinone; Deoxyshikonin; Dihydroechinofuran; Dihydroshikonofuran; Demethylmenaquinol; 2-Methoxy-6-all-trans-polyprenyl-1,4-benzoquinol; 5-Methoxy-2-methyl-3-(all-trans-polyprenyl)benzene-1,4-diol; 2,3-Epoxymenaquinone; 6-Geranylgeranyl-2-methylbenzene-1,4-diol; 6-Geranylgeranyl-2,3-dimethylbenzene-1,4-diol; 3-[(1-Carboxyvinyl)oxy]benzoate; 6-Amino-6-deoxyfutalosine; Demethylphylloquinol; 3-Demethylubiquinol; 2-Carboxy-1,4-naphthoquinone

This pathway is Ubiquinone and other terpenoid-quinone biosynthesis - Klebsiella ornithinolytica B6.
KEGG pathway ror00130
Class: Metabolism > Metabolism of cofactors and vitamins

Ubiquinone (UQ), also called coenzyme Q, and plastoquinone (PQ) are electron carriers in oxidative phosphorylation and photosynthesis, respectively. The quinoid nucleus of ubiquinone is derived from the shikimate pathway; 4-hydroxybenzoate is directly formed from chorismate in bacteria, while it can be formed from either chorismate or tyrosine in yeast. The following biosynthesis of terpenoid moiety involves reactions of prenylation, decarboxylation, and three hydroxylations alternating with three methylations. The order of these reactions are somewhat different between bacteria and yeast. Phylloquinone (vitamin K1), menaquinone (vitamin K2), and tocopherol (vitamin E) are fat-soluble vitamins. Phylloquinone is a compound present in all photosynthetic plants serving as a cofactor for photosystem I-mediated electron transport. Menaquinone is an obligatory component of the electron-transfer pathway in bacteria.

Modules complete in this genome:
  Menaquinone biosynthesis, chorismate (+ polyprenyl-PP) => menaquinol (M00116)
  Ubiquinone biosynthesis, prokaryotes, chorismate (+ polyprenyl-PP) => ubiquinol (M00117)
  Ubiquinone biosynthesis, O2-independent, prokaryotes, chorismate (+ polyprenyl-PP) => ubiquinol (M00989)

Related pathways:
  Oxidative phosphorylation; Phenylalanine, tyrosine and tryptophan biosynthesis; Terpenoid backbone biosynthesis
